Pathway: Biotin metabolism - Corynebacterium pseudotuberculosis 42/02-A
KEGG pathway cos00780
Organism: Corynebacterium pseudotuberculosis 42/02-A (Prokaryotes > Bacteria > Actinomycetota > Corynebacterium)
Projected from a reference pathway through KEGG orthologs, so not all of it need apply to this organism.
Class: Metabolism > Metabolism of cofactors and vitamins

Biotin (vitamin H or vitamin B7) is the essential cofactor of biotin-dependent carboxylases, such as pyruvate carboxylase and acetyl-CoA carboxylase. Mammals cannot synthesize biotin, while in bacteria, fungi, and plants it is synthesized from pimelate thioester through different pathways. In E. coli and many organisms, pimelate thioester is derived from malonyl-ACP. The pathway starts with the methylation to malonyl-ACP methyl ester, followed by the fatty acid chain elongation cycle to form pimeloyl-ACP methyl ester, which is then demethylated to form pimeloyl-ACP. Pimeloyl-ACP is converted to biotin through the final four steps in the biotin bicyclic ring assembly, which are conserved among biotin-producing organisms. In B. subtilis, biotin is derived from pimeloyl-ACP formed by oxidative cleavage of long-chain acyl-ACPs. Some bacteria synthesize biotin from pimeloyl-CoA derived from pimelate. Biotin is covalently attached to biotin-dependent carboxylase by biotin protein ligase, also known as holocarboxylase synthase in mammals, to form an active holocarboxylase. After degradation of the biotinylated carboxylase into biocytin, it is further degraded by biotinidase to release free biotin, which is recycled in holocarboxylase synthesis. Biotin is catabolized by beta-oxidation of the valeric acid side chain or oxidation of sulfur in the heterocyclic ring.

## Biotin biosynthesis, pimeloyl-ACP/CoA => biotin (module M00123, complete in this genome)
(1) Pimeloyl-[acyl-carrier protein] => 8-Amino-7-oxononanoate. Pimeloyl-[acyl-carrier protein] + L-Alanine <=> 8-Amino-7-oxononanoate + Acyl-carrier protein + CO2 (R10124, EC 2.3.1.47). Catalysed by 8-amino-7-oxononanoate synthase: bioF (Cp4202_1172).
(2) New starting compound: Pimeloyl-CoA => 8-Amino-7-oxononanoate. Pimeloyl-CoA + L-Alanine <=> 8-Amino-7-oxononanoate + CoA + CO2 (R03210, EC 2.3.1.47). Catalysed by 8-amino-7-oxononanoate synthase: bioF.
(3) 8-Amino-7-oxononanoate => 7,8-Diaminononanoate. S-Adenosyl-L-methionine + 8-Amino-7-oxononanoate <=> S-Adenosyl-4-methylthio-2-oxobutanoate + 7,8-Diaminononanoate (R03231, EC 2.6.1.62). Catalysed by adenosylmethionine---8-amino-7-oxononanoate aminotransferase: bioA (Cp4202_0965).
(4) 7,8-Diaminononanoate => Dethiobiotin. ATP + 7,8-Diaminononanoate + CO2 <=> ADP + Orthophosphate + Dethiobiotin (R03182, EC 6.3.3.3). Catalysed by dethiobiotin synthetase: bioD (Cp4202_0963), bioD1 (Cp4202_0966).
(5) Dethiobiotin => Biotin. Dethiobiotin + Sulfur donor + 2 S-Adenosyl-L-methionine + 2 e- + 2 H+ <=> Biotin + 2 L-Methionine + 2 5'-Deoxyadenosine (R01078, EC 2.8.1.6). Catalysed by biotin synthase: bioB (Cp4202_0060), bioB2 (Cp4202_0896).

## Further reactions
Pimelate => Pimeloyl-CoA. ATP + Pimelate + CoA <=> AMP + Diphosphate + Pimeloyl-CoA (R03209, EC 6.2.1.14). Catalysed by 6-carboxyhexanoate--CoA ligase: bioW (Cp4202_1171).
8-Amino-7-(carboxyamino)nonanoate => Dethiobiotin. 8-Amino-7-(carboxyamino)nonanoate + ATP <=> Dethiobiotin + ADP + Orthophosphate (R12934, EC 6.3.3.3). Catalysed by dethiobiotin synthetase: bioD, bioD1.
Biotin => Biotinyl-5'-AMP. ATP + Biotin <=> Diphosphate + Biotinyl-5'-AMP (R01074, EC 6.3.4.15). Catalysed by BirA family transcriptional regulator, biotin operon repressor / biotin---[acetyl-CoA-carboxylase] ligase: birA (Cp4202_0483).
Biotinyl-5'-AMP => Holo-[carboxylase]. Biotinyl-5'-AMP + Apo-[carboxylase] <=> AMP + Holo-[carboxylase] (R05145, EC 6.3.4.15). Catalysed by BirA family transcriptional regulator, biotin operon repressor / biotin---[acetyl-CoA-carboxylase] ligase: birA.

## Modules complete in this genome
Biotin biosynthesis, pimeloyl-ACP/CoA => biotin (M00123)
Biotin biosynthesis, BioW pathway, pimelate => pimeloyl-CoA => biotin (M00577)
